Sulfur metabolism in an organism or community that the file does not name
Subsystem of tscotoductus (SophiaSantos/DesignOptimizationMicrobialCommunities), a genome-scale metabolic model of an organism or community that the file does not name. It holds 9 reactions.
The model file names no subsystems; reactions are grouped by the subsystem or pathway that their identifiers have in BiGG, VMH, KEGG or MetaCyc, so a group may be only a fragment of its pathway.

- Ubiquinol + Thiosulfate + 9 H+ -> Ubiquinone + 3 H2O + 2 Hydrogen sulfide in the cytoplasmic. Thiosulfate + Ubiquinol + 9 H+ => 3 H2O + 2 Hydrogen sulfide + Ubiquinone, no gene assigned.
- 2 Ferricytochrome c [cytoplasmic] + Hydrogen sulfide [cytoplasmic] -> 2 Ferrocytochrome c [cytoplasmic] + 2 H+ [periplasmic] + Sulfur [cytoplasmic]. Hydrogen sulfide (cytop) + 2 Ferricytochrome c (cytop) => Sulfur (cytop) + 2 H+ (perip) + 2 Ferrocytochrome c (cytop), no gene assigned.
- Oxygen + 4 H2O + 4 Sulfur -> 2 Sulfite + 2 Hydrogen sulfide in the cytoplasmic. 4 Sulfur + 4 H2O + Oxygen => 2 Hydrogen sulfide + 2 Sulfite, no gene assigned.
- 3 NADPH + Sulfite + 3 H+ -> 3 NADP+ + 3 H2O + Hydrogen sulfide in the cytoplasmic. 3 NADPH + 3 H+ + Sulfite => 3 H2O + 3 NADP+ + Hydrogen sulfide, no gene assigned.
- Oxygen + Sulfite + H2O -> Hydrogen peroxide + Sulfate in the cytoplasmic. Sulfite + Oxygen + H2O => Sulfate + Hydrogen peroxide, no gene assigned.
- Thiosulfate + Cyanide ion -> Sulfite + Thiocyanate in the cytoplasmic. Thiosulfate + Cyanide ion => Sulfite + Thiocyanate, no gene assigned.
- Thioredoxin + 3'-Phosphoadenylyl sulfate -> Thioredoxin disulfide + Sulfite + Adenosine 3',5'-bisphosphate in the cytoplasmic. Thioredoxin + 3'-Phosphoadenylyl sulfate => Thioredoxin disulfide + Sulfite + Adenosine 3',5'-bisphosphate, no gene assigned.
- H2O + 3'-Phosphoadenylyl sulfate -> Orthophosphate + Adenylyl sulfate in the cytoplasmic. 3'-Phosphoadenylyl sulfate + H2O => Adenylyl sulfate + Orthophosphate, no gene assigned.
- 8 Ferricytochrome c + Thiosulfate + 5 H2O -> 8 Ferrocytochrome c + 10 H+ + 2 Sulfate in the cytoplasmic. Thiosulfate + 5 H2O + 8 Ferricytochrome c => 2 Sulfate + 8 Ferrocytochrome c + 10 H+, no gene assigned.